A KEGG organism pathway
Organism: Salinarchaeum sp. IM2453 (Prokaryotes > Archaea > Methanobacteriota > Salinarchaeum)
Projected from a reference pathway through KEGG orthologs, so not all of it need apply to this organism.

[Genes]
* eno (K0C01_08345): phosphopyruvate hydratase [K01689; EC 4.2.1.11]
* K0C01_07435: ribonuclease R [K12573; EC 3.1.13.1]
* K0C01_08365: ribonuclease J [K12574; EC 3.1.-.-]
* dnaK (K0C01_02195): molecular chaperone DnaK [K04043]
* K0C01_08970: Hsp70 family protein [K04043]
* grpE (K0C01_08975): nucleotide exchange factor GrpE [K04043]
* K0C01_00850: thermosome subunit [K04077; EC 5.6.1.7]
* K0C01_04300: TCP-1/cpn60 chaperonin family protein [K04077; EC 5.6.1.7]
* K0C01_06155: TCP-1/cpn60 chaperonin family protein [K04077; EC 5.6.1.7]

This pathway is RNA degradation - Salinarchaeum sp. IM2453.
KEGG pathway saim03018
Class: Genetic Information Processing > Folding, sorting and degradation

The correct processing, quality control and turnover of cellular RNA molecules are critical to many aspects in the expression of genetic information. In eukaryotes, two major pathways of mRNA decay exist and both pathways are initiated by poly(A) shortening of the mRNA. In the 5' to 3' pathway, this is followed by decapping which then permits the 5' to 3' exonucleolytic degradation of transcripts. In the 3' to 5' pathway, the exosome, a large multisubunit complex, plays a key role. The exosome exists in archaeal cells, too. In bacteria, endoribonuclease E, a key enzyme involved in RNA decay and processing, organizes a protein complex called degradosome. RNase E or R interacts with the phosphate-dependent exoribonuclease polynucleotide phosphorylase, DEAD-box helicases, and additional factors in the RNA-degrading complex.
